AGORA2 Salmonella enterica subsp enterica serovar Agona str 04 O 05: Inositol phosphate metabolism
Organism: Salmonella enterica subsp enterica serovar Agona str 04 O 05
17 reactions and 21 genes.

1. 1-Phosphatidyl-1D-Myo-Inositol-3, 4-Bisphosphate 4-Phosphohydrolase (HMR_6549), EC 3.1.3.66
   H2O + 1-phosphatidyl-1D-myo-inositol 3,4-bisphosphate(5-) -> 1-phosphatidyl-1D-myo-inositol 3-phosphate(3-) + phosphate  (cytosol)
   Genes: SA04_RS21855

2. Phosphatidylinositol-3, 4, 5-Trisphosphate 3-Phosphatase (HMR_6550), EC 3.1.3.67
   H2O + 1-phosphatidyl-1D-myo-inositol 3,4-bisphosphate(5-) -> 1-phosphatidyl-1D-myo-inositol 4-phosphate(3-) + phosphate  (cytosol)
   Genes: WP_000106854.1

3. ATP:1-phosphatidyl-1D-myo-inositol-4-phosphate 5-phosphotransferase (PMIPPT)
   ATP + 1-phosphatidyl-1D-myo-inositol 4-phosphate(3-) <-> ADP + H+ + phosphatidylinositol 4,5-bisphosphate  (cytosol)
   Genes: WP_000818621.1 or WP_000983569.1

4. Phosphatidylinositol-3,4,5-trisphosphate 3-phosphohydrolase (PITPPH)
   H2O + 1-phosphatidyl-1D-myo-inositol 3,4,5-trisphosphate(7-) <-> phosphatidylinositol 4,5-bisphosphate + phosphate  (cytosol)
   Genes: WP_000948795.1

5. Inositol-1, 3-Bisphosphate 3-Phosphatase (MI13PP), EC 3.1.3.64
   H2O + 1D-myo-Inositol 1,3-bisphosphate -> 1D-myo-inositol 1-phosphate(2-) + phosphate  (cytosol)
   Genes: WP_000106854.1

6. Myo-Inositol 1-Phosphatase (MI1PP), EC 3.1.3.25
   H2O + 1D-myo-inositol 1-phosphate(2-) -> myo-inositol + phosphate  (cytosol)
   Genes: SA04_RS27385

7. inositol 2 dehydrogenase (INS2D), EC 1.1.1.18
   myo-inositol + NAD+ -> 2-Inosose + H+ + NADH  (cytosol)
   Genes: WP_000172704.1 or WP_000736098.1

8. 2-Inosose dehydratase (2INSD), EC 4.2.1.44
   2-Inosose -> D-2,3-Diketo 4-deoxy-epi-inositol + H2O  (cytosol)
   Genes: SA04_RS21960

9. D-2,3-Diketo 4-deoxy-epi-inositol dehydratase (DKDID), EC 3.7.1
   D-2,3-Diketo 4-deoxy-epi-inositol + H2O -> 2-deoxy-5-keto-D-gluconic acid + H+  (cytosol)
   Genes: SA04_RS21990

10. 5-deoxy-glucuronate isomerase (EC 5.3.1.-) (5DGCLURI), EC 5.3.1.30
   5-Deoxy glucuronic acid <-> 2-deoxy-5-keto-D-gluconic acid  (cytosol)
   Genes: SA04_RS21945 or WP_000002010.1

11. 2-Deoxy-5-Keto-D-gluconate kinase (D5KGK), EC 2.7.1.92
   ATP + 2-deoxy-5-keto-D-gluconic acid -> ADP + 6-phosphonato-5-dehydro-2-deoxy-D-gluconate(3-) + H+  (cytosol)
   Genes: SA04_RS21985 and (SA04_RS21945 or WP_000002010.1)

12. D-2,3-Dikety 4-deoxy-epi-inisitol dehydratase (DKDID2), EC 3.7.1.22
   D-2,3-Diketo 4-deoxy-epi-inositol + H2O -> 5-Deoxy glucuronic acid + H+  (cytosol)
   Genes: SA04_RS21990 or (SA04_RS19375 or WP_001098923.1)

13. Inositol-1, 4, 5-Trisphosphate 3-Kinase (MI145PK)
   ATP + 1D-myo-inositol 1,4,5-trisphosphate(6-) -> ADP + H+ + 1D-myo-inositol 1,3,4,5-tetrakisphosphate(8-)  (cytosol)
   Genes: SA04_RS17510 or WP_000561696.1

14. Inositol-3, 4-Bisphosphate 4-Phosphatase (MI34PP), EC 3.1.3.66
   H2O + 1D-myo-Inositol 3,4-bisphosphate -> 1D-myo-inositol 3-phosphate(2-) + phosphate  (cytosol)
   Genes: SA04_RS21855

15. Myo-Inositol 3-Phosphatase (MI3PP), EC 3.1.3.25
   H2O + 1D-myo-inositol 3-phosphate(2-) -> myo-inositol + phosphate  (cytosol)
   Genes: SA04_RS27385

16. Myo-Inositol 4-Phosphatase (MI4PP), EC 3.1.3.25
   H2O + 1D-myo-inositol 4-phosphate(2-) -> myo-inositol + phosphate  (cytosol)
   Genes: SA04_RS27385

17. myo-Inositol-hexakisphosphate 6-phosphohydrolase (MINOHPPH)
   H2O + myo-inositol hexakisphosphate(12-) <-> myo-inositol 1,3,4,5,6-pentakisphosphate(10-) + phosphate  (cytosol)
   Genes: SA04_RS29770 or WP_001132983.1 or SA04_RS22750 or SA04_RS24295